A KEGG organism pathway
Organism: Synechococcus elongatus UTEX 2973 (Prokaryotes > Bacteria > Cyanobacteriota > Synechococcus)
Projected from a reference pathway through KEGG orthologs, so not all of it need apply to this organism.

Reactions
- L-Glutamate => L-Glutamine. ATP + L-Glutamate + Ammonia <=> ADP + Orthophosphate + L-Glutamine (R00253, EC 6.3.1.2). Catalysed by glutamine synthetase: M744_02210, M744_05575, M744_04820.
- L-Glutamine => Ammonia + L-Glutamate. L-Glutamine + H2O <=> L-Glutamate + Ammonia (R00256, EC 3.5.1.2, 6.3.5.5). Catalysed by carbamoyl-phosphate synthase large subunit: carB (M744_13230); carbamoyl-phosphate synthase small subunit: M744_05765; phosphoribosylformylglycinamidine synthase subunit PurQ / glutaminase: M744_12655.
- L-Glutamine => Carbamoyl phosphate. 2 ATP + L-Glutamine + HCO3- + H2O <=> 2 ADP + Orthophosphate + L-Glutamate + Carbamoyl phosphate (R00575, EC 6.3.5.5). Catalysed by carbamoyl-phosphate synthase large subunit: carB; carbamoyl-phosphate synthase small subunit: M744_05765.
- L-Glutamine => D-Glucosamine 6-phosphate. L-Glutamine + D-Fructose 6-phosphate <=> L-Glutamate + D-Glucosamine 6-phosphate (R00768, EC 2.6.1.16). Catalysed by glutamine---fructose-6-phosphate transaminase (isomerizing): M744_00280.
- L-Glutamine => 5-Phosphoribosylamine. 5-Phosphoribosylamine + Diphosphate + L-Glutamate <=> L-Glutamine + 5-Phospho-alpha-D-ribose 1-diphosphate + H2O (R01072, EC 2.4.2.14). Catalysed by amidophosphoribosyltransferase: M744_03085.
- Pyruvate => L-Alanine. L-Alanine + NAD+ + H2O <=> Pyruvate + Ammonia + NADH + H+ (R00396, EC 1.4.1.1). Catalysed by alanine dehydrogenase: M744_07680.
- L-Alanine => Pyruvate. L-Alanine + Glyoxylate <=> Pyruvate + Glycine (R00369, EC 2.6.1.44). Catalysed by alanine-glyoxylate transaminase / serine-glyoxylate transaminase / serine-pyruvate transaminase: M744_05555.
- L-Aspartate <=> Oxaloacetate. L-Aspartate + 2-Oxoglutarate <=> Oxaloacetate + L-Glutamate (R00355, EC 2.6.1.1). Catalysed by aspartate aminotransferase: M744_03485.
- L-Aspartate => Oxaloacetate. L-Aspartate + H2O + Oxygen <=> Oxaloacetate + Ammonia + Hydrogen peroxide (R00357, EC 1.4.3.16). Catalysed by L-aspartate oxidase: M744_07030.
- L-Asparagine => L-Aspartate. L-Asparagine + H2O <=> L-Aspartate + Ammonia (R00485, EC 3.5.1.1). Catalysed by L-asparaginase: M744_02230.
- L-Aspartate => N6-(1,2-Dicarboxyethyl)-AMP. GTP + IMP + L-Aspartate <=> GDP + Orthophosphate + N6-(1,2-Dicarboxyethyl)-AMP (R01135, EC 6.3.4.4). Catalysed by adenylosuccinate synthase: M744_04200.
- N6-(1,2-Dicarboxyethyl)-AMP => Fumarate. N6-(1,2-Dicarboxyethyl)-AMP <=> Fumarate + AMP (R01083, EC 4.3.2.2). Catalysed by adenylosuccinate lyase: M744_01440.
- L-Aspartate => N-Carbamoyl-L-aspartate. Carbamoyl phosphate + L-Aspartate <=> Orthophosphate + N-Carbamoyl-L-aspartate (R01397, EC 2.1.3.2). Catalysed by aspartate carbamoyltransferase catalytic subunit: M744_13460.
- L-Aspartate => N-(L-Arginino)succinate. ATP + L-Citrulline + L-Aspartate <=> AMP + Diphosphate + N-(L-Arginino)succinate (R01954, EC 6.3.4.5). Catalysed by argininosuccinate synthase: M744_03060.
- N-(L-Arginino)succinate => Fumarate. N-(L-Arginino)succinate <=> Fumarate + L-Arginine (R01086, EC 4.3.2.1). Catalysed by argininosuccinate lyase: M744_03845.

This pathway is Alanine, aspartate and glutamate metabolism - Synechococcus elongatus UTEX 2973.
KEGG pathway syu00250
Class: Metabolism > Amino acid metabolism
